# Cardiolipin Biosynthesis CL(i-13:0/24:0/i-24:0/a-25:0) (SMP0288239, PW290119)

Organism: Homo sapiens
Category: Metabolite Pathway / Metabolic

## Description
Cardiolipin (CL) is an important component of the inner mitochondrial membrane where it constitutes about 20% of the total lipid composition. It is essential for the optimal function of numerous enzymes that are involved in mitochondrial energy metabolism (Wikipedia). Cardiolipin biosynthesis occurs mainly in the mitochondria, but there also exists an alternative synthesis route for CDP-diacylglycerol that takes place in the endoplasmic reticulum. This second route may supplement this pathway. All membrane-localized enzymes are coloured dark green in the image. First, dihydroxyacetone phosphate (or glycerone phosphate) from glycolysis is used by the cytosolic enzyme glycerol-3-phosphate dehydrogenase [NAD(+)] to synthesize sn-glycerol 3-phosphate. Second, the mitochondrial outer membrane enzyme glycerol-3-phosphate acyltransferase esterifies an acyl-group to the sn-1 position of sn-glycerol 3-phosphate to form 1-acyl-sn-glycerol 3-phosphate (lysophosphatidic acid or LPA). Third, the enzyme 1-acyl-sn-glycerol-3-phosphate acyltransferase converts LPA into phosphatidic acid (PA or 1,2-diacyl-sn-glycerol 3-phosphate) by esterifying an acyl-group to the sn-2 position of the glycerol backbone. PA is then transferred to the inner mitochondrial membrane to continue cardiolipin synthesis. Fourth, magnesium-dependent phosphatidate cytidylyltransferase catalyzes the conversion of PA into CDP-diacylglycerol. Fifth, CDP-diacylglycerol--glycerol-3-phosphate 3-phosphatidyltransferase synthesizes phosphatidylglycerophosphate (PGP). Sixth, phosphatidylglycerophosphatase and protein-tyrosine phosphatase dephosphorylates PGP to form phosphatidylglycerol (PG). Last, cardiolipin synthase catalyzes the synthesis of cardiolipin by transferring a phosphatidyl group from a second CDP-diacylglycerol to PG. It requires a divalent metal cation cofactor.

## Reactions among these elements
1. Dihydroxyacetone phosphate + NADH => Glycerol 3-phosphate + NAD; enzyme: Glycerol-3-phosphate dehydrogenase [NAD(+)], cytoplasmic (GPD1)
2. Isotridecanoyl-CoA + Glycerol 3-phosphate => Coenzyme A + LysoPA(i-13:0/0:0); enzyme: Glycerol-3-phosphate acyltransferase (GPAM)

## Proteins
Glycerol-3-phosphate dehydrogenase [NAD(+)], cytoplasmic (GPD1, P21695); 1-Acyl-sn-glycerol-3-phosphate acyltransferase epsilon (AGPAT5, Q9NUQ2); Phosphatidate cytidylyltransferase 2 (CDS2, O95674); CDP-diacylglycerol--glycerol-3-phosphate 3-phosphatidyltransferase, mitochondrial (PGS1, Q32NB8); Phosphatidylglycerophosphatase and protein-tyrosine phosphatase 1 (PTPMT1, Q8WUK0); Cardiolipin synthase (CRLS1, Q9UJA2); Glycerol-3-phosphate acyltransferase

## Genes in the diagram
GPAM

## Metabolites
CDP-DG(i-24:0/a-25:0); Coenzyme A; Cytidine monophosphate; Cytidine triphosphate; Dihydroxyacetone phosphate; Glycerol 3-phosphate; Hydrogen Ion; Isotridecanoyl-CoA; LysoPA(i-13:0/0:0); NAD; NADH; PG(16:0/16:0); Phosphate; Pyrophosphate; Tetracosanoyl-CoA  ; Water

## References
PMID 16678169, PMID 21173190, PMID 22409430, PMID 16460752, PMID 24549054, PMID 7772607, PMID 14702039, PMID 17974005